Ubiquinone and other terpenoid-quinone biosynthesis in Zea mays
Subsystem of all_models_refined (auz107/DS_Lab), a genome-scale metabolic model of Zea mays. It holds 30 reactions and 44 genes.
The model file names no subsystems; reactions are grouped by the subsystem or pathway that their identifiers have in BiGG, VMH, KEGG or MetaCyc, so a group may be only a fragment of its pathway.

- L-Tyrosine + 2-Oxoglutarate ⇌ L-Glutamate + 3-(4-Hydroxyphenyl)pyruvate in the cytosol. L-Tyrosine:2-oxoglutarate aminotransferase, encoded by LOC100283443 [GRMZM2G449033].
- Oxygen + 3-(4-Hydroxyphenyl)pyruvate → CO2 + Homogentisate in the cytosol. 4-Hydroxyphenylpyruvate:oxygen oxidoreductase (hydroxylating,decarboxylating), no gene assigned.
- H+ + Phytyl diphosphate + Homogentisate → Diphosphate + CO2 + 2-Methyl-6-phytylquinol in the cytosol. phytyl-diphosphate:homogentisate phytyltransferase (decarboxylating), encoded by LOC100273774 [GRMZM2G348666].
- S-Adenosyl-L-methionine + 2-Methyl-6-phytylquinol ⇌ S-Adenosyl-L-homocysteine + 2,3-Dimethyl-5-phytylquinol in the cytosol. rxn07332, no gene assigned.
- S-Adenosyl-L-methionine + 2-Octaprenyl-6-hydroxyphenol ⇌ S-Adenosyl-L-homocysteine + 2-Octaprenyl-6-methoxyphenol in the cytosol. 2-octaprenyl-6-hydroxyphenol methylase, encoded by LOC541990 [GRMZM2G146246] or LOC541990 [GRMZM2G146246] or LOC100216831 [GRMZM2G042040] or LOC541990 [GRMZM2G146246] or LOC103650740 [GRMZM2G052625] or LOC542587 [GRMZM2G028556] or LOC103650740 [GRMZM2G052625] or LOC542587 [GRMZM2G028556] or LOC541990 [GRMZM2G146246] or LOC541990 [GRMZM2G146246] or LOC541828 [GRMZM2G096153] or LOC541991 [GRMZM2G129357].
- Oxygen + NADPH + 2-Octaprenyl-6-methoxyphenol ⇌ H2O + H+ + NADP+ + 2-Octaprenyl-6-methoxy-1,4-benzoquinone in the cytosol. rxn03396, encoded by LOC541990 [GRMZM2G146246] or LOC541990 [GRMZM2G146246] or LOC100216831 [GRMZM2G042040] or LOC541990 [GRMZM2G146246] or LOC103650740 [GRMZM2G052625] or LOC542587 [GRMZM2G028556] or LOC103650740 [GRMZM2G052625] or LOC542587 [GRMZM2G028556] or LOC541990 [GRMZM2G146246] or LOC541990 [GRMZM2G146246] or LOC541828 [GRMZM2G096153] or LOC541991 [GRMZM2G129357].
- S-Adenosyl-L-methionine + 2-Octaprenyl-6-methoxy-1,4-benzoquinone → S-Adenosyl-L-homocysteine + 2-Octaprenyl-3-methyl-6-methoxy-1,4-benzoquinone in the cytosol. R04990_c, encoded by LOC100276821 [GRMZM2G155329] or LOC100276821 [GRMZM2G155329].
- 2,3-Dimethyl-5-phytylquinol → gamma-Tocopherol in the cytosol. rxn07333, encoded by LOC103645798 [GRMZM2G071333].
- 2-Methyl-6-phytylquinol → delta-Tocopherol in the cytosol. rxn07334, encoded by LOC100280510 [GRMZM2G386714] or LOC103645723 [GRMZM2G155899].
- S-Adenosyl-L-methionine + delta-Tocopherol → S-Adenosyl-L-homocysteine + beta-Tocopherol in the cytosol. S-adenosyl-L-methionine:delta-tocopherol 5-O-methyltransferase, encoded by LOC103631953 [GRMZM2G029055] or LOC103639438 [GRMZM2G143450].
- H+ + Homogentisate + all-trans-Nonaprenyl diphosphate ⇌ Diphosphate + CO2 + 2-Methyl-6-solanyl-1,4-benzoquinol in the cytosol. all-trans-nonaprenyl-diphosphate:homogentisate nonaprenyltransferase (decarboxylating), encoded by LOC103651084 [GRMZM2G133359] and LOC103646469 [GRMZM2G362803] and LOC100216722 [GRMZM2G036708] and LOC100280321 [GRMZM2G082185].
- H+ + NADH + 3-(4-Hydroxyphenyl)pyruvate → NAD+ + 3-(4-Hydroxyphenyl)lactate in the cytosol. 4-hydroxyphenyllactate:NAD+ oxidoreductase, encoded by LOC100285945 [GRMZM2G132903] and LOC100285945 [GRMZM2G132903].
- Pyruvate + 4-Hydroxybenzoate ⇌ Chorismate in the cytosol. chorismate pyruvate-lyase (4-hydroxybenzoate-forming), encoded by LOC100285459 [GRMZM2G058173] and LOC100283522 [GRMZM2G054803] and LOC100284572 [GRMZM2G146437] and LOC100282721 [GRMZM2G163809] and LOC100191875 [GRMZM2G112728] and LOC103653367 [GRMZM2G115077] and LOC100282174 [GRMZM2G080497] and LOC100283301 [GRMZM2G143480].
- Chorismate ⇌ Isochorismate in the cytosol. chorismate hydroxymutase, encoded by LOC100283007 [GRMZM2G105644] or AC226235.2_FG001 or LOC100191179 [GRMZM2G481843] or LOC103650598 [GRMZM2G326116].
- ATP + CoA + 4-Coumarate → H+ + Diphosphate + AMP + p-Coumaroyl-CoA in the cytosol. 4-Coumarate:CoA ligase (AMP-forming), encoded by LOC100170246 [GRMZM2G432801].
- S-Adenosyl-L-methionine + 3-Hexaprenyl-4,5-dihydroxybenzoate → H+ + S-Adenosyl-L-homocysteine + 3-Hexaprenyl-4-hydroxy-5-methoxybenzoate in the cytosol. S-adenosyl-L-methionine:3-hexaprenyl-4,5-dihydroxylate O-methyltransferase, encoded by LOC732800 [GRMZM2G165390].
- Oxygen + 2-Hexaprenyl-6-methoxyphenol → H2O + 2-Hexaprenyl-6-methoxy-1,4-benzoquinone in the cytosol. rxn03390, no gene assigned.
- S-Adenosyl-L-methionine + 2-Hexaprenyl-6-methoxy-1,4-benzoquinone → S-Adenosyl-L-homocysteine + 2-Hexaprenyl-3-methyl-6-methoxy-1,4-benzoquinone in the cytosol. rxn03391, encoded by LOC542712 [GRMZM2G062396].
- H+ + Oxygen + NADPH + 2-Hexaprenyl-3-methyl-6-methoxy-1,4-benzoquinone ⇌ H2O + NADP+ + 2-Hexaprenyl-3-methyl-5-hydroxy-6-methoxy-1,4-benzoquinone in the cytosol. rxn03392, encoded by GRMZM2G042269.
- S-Adenosyl-L-methionine + 2-Hexaprenyl-3-methyl-5-hydroxy-6-methoxy-1,4-benzoquinone → S-Adenosyl-L-homocysteine + Ubiquinone-6 in the cytosol. S-adenosyl-L-methionine:2-hexaprenyl-3-methyl-5-hydroxy-6-methoxy- 1,4-benzoquinone 3-O-methyltransferase, encoded by LOC103644011 [GRMZM2G100084] or LOC100501392 [GRMZM2G069772].
- 4-Hydroxybenzoate + all-trans-Octaprenyl diphosphate ⇌ Diphosphate + 3-Octaprenyl-4-hydroxybenzoate in the cytosol. all-trans-octaprenyl-diphosphate:4-hydroxybenzoate 3-octaprenyltransferase, encoded by LOC100273383 [GRMZM2G025832].
- H+ + 3-Octaprenyl-4-hydroxybenzoate ⇌ CO2 + 2-Octaprenylphenol in the cytosol. 3-octaprenyl-4-hydroxybenzoate carboxy-lyase, encoded by LOC541990 [GRMZM2G146246] or LOC541990 [GRMZM2G146246] or LOC100216831 [GRMZM2G042040] or LOC541990 [GRMZM2G146246] or LOC103650740 [GRMZM2G052625] or LOC542587 [GRMZM2G028556] or LOC103650740 [GRMZM2G052625] or LOC542587 [GRMZM2G028556] or LOC541990 [GRMZM2G146246] or LOC541990 [GRMZM2G146246] or LOC541828 [GRMZM2G096153] or LOC541991 [GRMZM2G129357].
- 4-Hydroxybenzoate + all-trans-Hexaprenyl diphosphate → Diphosphate + 3-Hexaprenyl-4-hydroxybenzoate in the cytosol. rxn03894, encoded by LOC100274307 [GRMZM2G096020].
- 14 all-trans-Octaprenyl diphosphate + 37 1,4-Dihydroxy-2-naphthoate ⇌ 121 H+ + 14 Diphosphate + 27 CO2 + 47 2-Demethylmenaquinone in the cytosol. rxn06943, encoded by LOC100274380 [GRMZM2G108514].
- S-Adenosyl-L-methionine + 2-Demethylmenaquinone → S-Adenosyl-L-homocysteine + Menaquinone in the cytosol. s-adenosylmethione:2-demethylmenaquinol methyltransferase, no gene assigned.
- Phytyl diphosphate + 1,4-Dihydroxy-2-naphthoate → H+ + Diphosphate + CO2 + 2-Phytyl-1,4-naphthoquinone in the cytosol. rxn04673, encoded by LOC100191523 [GRMZM2G113873].
- S-Adenosyl-L-methionine + 2-Phytyl-1,4-naphthoquinone → S-Adenosyl-L-homocysteine + Phylloquinone in the cytosol. rxn04674, encoded by LOC100194295 [GRMZM2G407396].
- H+ + 2-Succinylbenzoyl-CoA ⇌ H2O + 1,4-Dihydroxy-2-naphthoyl-CoA in the cytosol. rxn05024, encoded by LOC100194281 [GRMZM2G094255].
- 12 Cyclic de-hypoxanthine futalosine ⇌ 25 H+ + 14 1,4-Dihydroxy-6-naphthoate in the cytosol. R08589, no gene assigned.
- 3-(4-Hydroxyphenyl)lactate ⇌ H2O + 4-Coumarate in the mitochondrion. 3-(4-hydroxyphenyl)lactate hydro-lyase (4-coumarate-forming), encoded by LOC100282150 [GRMZM2G015295].